Valine, leucine and isoleucine biosynthesis in an organism or community that the file does not name
Subsystem of model_w_kdg_ex (C-CoMP-STC/GEM-mit1002), a genome-scale metabolic model of an organism or community that the file does not name. It holds 17 reactions and 11 genes.
The model file names no subsystems; reactions are grouped by the subsystem or pathway that their identifiers have in BiGG, VMH, KEGG or MetaCyc, so a group may be only a fragment of its pathway.

- NADP + 2,3-Dihydroxy-3-methylvalerate <=> NADPH + H+ + (R)-3-Hydroxy-3-methyl-2-oxopentanoate in the cytosol. (R)-2,3-Dihydroxy-3-methylpentanoate:NADP+ oxidoreductase (isomerizing) (EC 1.1.1.86), encoded by ilvC [WP_014951396.1] or ilvC [WP_014951396.1] or ilvC [WP_014951396.1].
- 2-Aceto-2-hydroxybutanoate <=> (R)-3-Hydroxy-3-methyl-2-oxopentanoate in the cytosol. (S)-2-Aceto-2-hydroxybutanoate:NADP+ oxidoreductase (isomerizing) (EC 1.1.1.86, 5.4.99.3), encoded by ilvC [WP_014951396.1] or ilvC [WP_014951396.1] or ilvC [WP_014951396.1].
- Pyruvate + L-Valine <=> L-Alanine + 3-Methyl-2-oxobutanoate in the cytosol. L-Valine:pyruvate aminotransferase (EC 2.6.1.66), encoded by G_WP_049587293.1 [WP_049587293.1].
- H2O + Acetyl-CoA + 3-Methyl-2-oxobutanoate => CoA + H+ + 2-Isopropylmalate in the cytosol. acetyl-CoA:3-methyl-2-oxobutanoate C-acetyltransferase (thioester-hydrolysing, carboxymethyl-forming) (EC 4.1.3.12, 2.3.3.13), encoded by leuA [WP_049585950.1].
- 2-Isopropylmalate <=> H2O + 2-Isopropylmaleate in the cytosol. 2-Isopropylmalate hydro-lyase (EC 4.2.1.33), encoded by leuD [WP_049585947.1] or leuC [WP_049585948.1].
- 3-Isopropylmalate <=> H2O + 2-Isopropylmaleate in the cytosol. 3-Isopropylmalate hydro-lyase (EC 4.2.1.33), encoded by leuC [WP_049585948.1] and leuD [WP_049585947.1].
- NAD + 3-Isopropylmalate <=> NADH + H+ + 2-isopropyl-3-oxosuccinate in the cytosol. 3-Isopropylmalate:NAD+ oxidoreductase (EC 1.1.1.85), encoded by leuB [WP_049585949.1].
- H+ + 2-isopropyl-3-oxosuccinate => CO2 + 4MOP in the cytosol. 2-Oxo-4-methyl-3-carboxypentanoate decarboxylation, no gene assigned.
- H2O + NAD + L-Isoleucine <=> NADH + NH3 + H+ + 3MOP in the cytosol. L-Isoleucine:NAD+ oxidoreductase(deaminating) (EC 1.4.1.9), encoded by glud1 [WP_049587678.1].
- 2,3-Dihydroxy-3-methylvalerate => H2O + 3MOP in the cytosol. (R)-2,3-Dihydroxy-3-methylpentanoate hydro-lyase (EC 4.2.1.9), encoded by ilvD [WP_014977810.1].
- NADH + CO2 + 2-Oxobutyrate <=> NAD + D-erythro-3-Methylmalate in the cytosol. (2R,3S)-3-methylmalate:NAD+ oxidoreductase (EC 1.1.1.85), encoded by leuB [WP_049585949.1].
- NADP + 2,3-Dihydroxy-isovalerate <=> NADPH + H+ + 2-Oxo-3-hydroxyisovalerate in the cytosol. (R)-2,3-Dihydroxy-3-methylbutanoate:NADP+ oxidoreductase (isomerizing) (EC 1.1.1.86), encoded by ilvC [WP_014951396.1] or ilvC [WP_014951396.1] or ilvC [WP_014951396.1].
- Pyruvate + H+ + 2-Oxobutyrate => CO2 + 2-Aceto-2-hydroxybutanoate in the cytosol. pyruvate:2-oxobutanoate acetaldehydetransferase (decarboxylating) (EC 2.2.1.6), encoded by G_WP_014951084.1 [WP_014951084.1] and ilvN [WP_014975513.1] and ilvI [WP_049588309.1].
- 2 Pyruvate + H+ => CO2 + (2S)-2-hydroxy-2-methyl-3-oxobutanoate in the cytosol. pyruvate:pyruvate acetaldehydetransferase (decarboxylating) (EC 4.1.3.18, 2.2.1.6), encoded by G_WP_014951084.1 [WP_014951084.1] and ilvN [WP_014975513.1] and ilvI [WP_049588309.1].
- (2R)-2,3-dihydroxy-3-methylbutanoate => H2O + 3-Methyl-2-oxobutanoate in the cytosol. (R)-2,3-Dihydroxy-3-methylbutanoate hydro-lyase (EC 4.2.1.9), encoded by ilvD [WP_014977810.1].
- H2O + Pyruvate + Acetyl-CoA => CoA + H+ + D-Citramalate in the cytosol. rxn05109 (EC 2.3.3.21, 2.3.1.182), encoded by leuA [WP_049585950.1].
- D-Citramalate <=> H2O + Citraconate in the cytosol. (R)-2-Methylmalate hydro-lyase (EC 4.2.1.35), encoded by leuC [WP_049585948.1] and leuD [WP_049585947.1].